A KEGG organism pathway
Organism: Pigmentiphaga sp. H8 (Prokaryotes > Bacteria > Betaproteobacteria > Pigmentiphaga)
Projected from a reference pathway through KEGG orthologs, so not all of it need apply to this organism.

Reaction sequence 1 (genes listed for only part of it):
Step 1: Sulfate => Adenylyl sulfate. ATP + Sulfate <=> Diphosphate + Adenylyl sulfate (R00529, EC 2.7.7.4). Catalysed by sulfate adenylyltransferase subunit 1: EGT29_08875; sulfate adenylyltransferase subunit 2: cysD (EGT29_08870).
Step 2: Adenylyl sulfate => 3'-Phosphoadenylyl sulfate. Reaction R00509. No gene is listed for this step.
Step 3: 3'-Phosphoadenylyl sulfate => Sulfite. Thioredoxin + 3'-Phosphoadenylyl sulfate <=> Thioredoxin disulfide + Sulfite + Adenosine 3',5'-bisphosphate (R02021, EC 1.8.4.8). Catalysed by phosphoadenosine phosphosulfate reductase: EGT29_08865.
Step 4: Sulfite => Hydrogen sulfide. Hydrogen sulfide + 3 NADP+ + 3 H2O <=> Sulfite + 3 NADPH + 3 H+ (R00858, EC 1.8.1.2). Catalysed by sulfite reductase (NADPH) flavoprotein alpha-component: EGT29_09600; sulfite reductase (NADPH) hemoprotein beta-component: EGT29_12260.

This pathway is Sulfur cycle - Pigmentiphaga sp. H8.
KEGG pathway pig01320
Class: Pathway map
